A KEGG organism pathway
Organism: Shewanella sp. LC6 (Prokaryotes > Bacteria > other Gammaproteobacteria > Alteromonadales)
The steps and any description are KEGG's general ones. This genome's genes are matched to them by orthology.
Only part of this genome's gene assignments is listed here.

Reactions
  D-Glutamine => D-Glutamate. D-Glutamine + H2O <=> D-Glutamate + Ammonia (R01579, EC 3.5.1.2). Catalysed by glutaminase: glsB (FJD32_006515).
  LL-2,6-Diaminoheptanedioate <=> meso-2,6-Diaminoheptanedioate (R02735, EC 5.1.1.7). Catalysed by diaminopimelate epimerase: dapF (FJD32_002345).

Name of this pathway: D-Amino acid metabolism - Shewanella sp. LC6
KEGG pathway shen00470
Class: Metabolism > Metabolism of other amino acids
